Pathway: Microbial metabolism in diverse environments - Chryseobacterium oryzae
KEGG pathway corz01120
Organism: Chryseobacterium oryzae (Prokaryotes > Bacteria > Bacteroidota > Chryseobacterium)
Genes are placed on KEGG's reference pathway by orthology. The organism may not use every step.
Class: Pathway map

[Pentose phosphate pathway, non-oxidative phase, fructose-6P => ribose-5P (module M00007, complete in this genome)]
1) D-Fructose 6-phosphate + D-Glyceraldehyde 3-phosphate <=> D-Erythrose 4-phosphate + D-Xylulose 5-phosphate (R01067, EC 2.2.1.1). Catalysed by transketolase: MTP08_04125, MTP08_04135.
2) D-Erythrose 4-phosphate + D-Fructose 6-phosphate <=> Sedoheptulose 7-phosphate + D-Glyceraldehyde 3-phosphate. Sedoheptulose 7-phosphate + D-Glyceraldehyde 3-phosphate <=> D-Erythrose 4-phosphate + D-Fructose 6-phosphate (R08575, EC 2.2.1.2). Catalysed by transaldolase: fsa (MTP08_06605).
3) Sedoheptulose 7-phosphate + D-Glyceraldehyde 3-phosphate <=> D-Ribose 5-phosphate + D-Xylulose 5-phosphate (R01641, EC 2.2.1.1). Catalysed by transketolase: MTP08_04125, MTP08_04135.
4) D-Xylulose 5-phosphate <=> D-Ribulose 5-phosphate. D-Ribulose 5-phosphate <=> D-Xylulose 5-phosphate (R01529, EC 5.1.3.1). Catalysed by ribulose-phosphate 3-epimerase: rpe (MTP08_06705).
5) D-Ribulose 5-phosphate <=> D-Ribose 5-phosphate. D-Ribose 5-phosphate <=> D-Ribulose 5-phosphate (R01056, EC 5.3.1.6). Catalysed by ribose 5-phosphate isomerase B: rpiB (MTP08_00050).

[CAM (Crassulacean acid metabolism), dark (module M00168, complete in this genome)]
1) Phosphoenolpyruvate + CO2 <=> Oxaloacetate. Orthophosphate + Oxaloacetate <=> H2O + Phosphoenolpyruvate + CO2 (R00345, EC 4.1.1.31). Catalysed by phosphoenolpyruvate carboxylase: MTP08_08145.
2) Oxaloacetate <=> (S)-Malate. (S)-Malate + NAD+ <=> Oxaloacetate + NADH + H+ (R00342, EC 1.1.1.37). Catalysed by malate dehydrogenase: MTP08_09040.

[Reductive pentose phosphate cycle (Calvin cycle) (module M00165, partly present)]
1) CO2 + D-Ribulose 1,5-bisphosphate <=> 3-Phospho-D-glycerate. Reaction R00024. No gene is listed for this step.
2) 3-Phospho-D-glycerate <=> 3-Phospho-D-glyceroyl phosphate. ATP + 3-Phospho-D-glycerate <=> ADP + 3-Phospho-D-glyceroyl phosphate (R01512, EC 2.7.2.3). Catalysed by phosphoglycerate kinase: MTP08_00040.
3) 3-Phospho-D-glyceroyl phosphate <=> D-Glyceraldehyde 3-phosphate. D-Glyceraldehyde 3-phosphate + Orthophosphate + NAD+ <=> 3-Phospho-D-glyceroyl phosphate + NADH + H+ (R01061, EC 1.2.1.12). Catalysed by glyceraldehyde 3-phosphate dehydrogenase (phosphorylating): gap (MTP08_01810).
4) D-Glyceraldehyde 3-phosphate <=> Glycerone phosphate (R01015, EC 5.3.1.1). Catalysed by triosephosphate isomerase (TIM): tpiA (MTP08_09920).
5) D-Glyceraldehyde 3-phosphate + Glycerone phosphate <=> D-Fructose 1,6-bisphosphate. D-Fructose 1,6-bisphosphate <=> Glycerone phosphate + D-Glyceraldehyde 3-phosphate (R01068, EC 4.1.2.13). Catalysed by fructose-bisphosphate aldolase, class II: fbaA (MTP08_14120).
6) D-Fructose 1,6-bisphosphate <=> D-Fructose 6-phosphate. D-Fructose 1,6-bisphosphate + H2O <=> D-Fructose 6-phosphate + Orthophosphate (R00762, EC 3.1.3.11). Catalysed by fructose-1,6-bisphosphatase I: fbp (MTP08_03370).
7) D-Fructose 6-phosphate + D-Glyceraldehyde 3-phosphate <=> D-Erythrose 4-phosphate + D-Xylulose 5-phosphate. Reaction R01067 (MTP08_04125, MTP08_04135), as in step 1 of module M00007.
8) D-Erythrose 4-phosphate + Glycerone phosphate <=> Sedoheptulose 1,7-bisphosphate. Sedoheptulose 1,7-bisphosphate <=> Glycerone phosphate + D-Erythrose 4-phosphate (R01829, EC 4.1.2.13). Catalysed by fructose-bisphosphate aldolase, class II: fbaA.
9) From the product of step 7: D-Erythrose 4-phosphate + D-Fructose 6-phosphate <=> Sedoheptulose 7-phosphate + D-Glyceraldehyde 3-phosphate. Reaction R08575 (fsa), as in step 2 of module M00007.
10) From the product of step 8: Sedoheptulose 1,7-bisphosphate <=> Sedoheptulose 7-phosphate. Reaction R01845. No gene is listed for this step.
11) Sedoheptulose 7-phosphate + D-Glyceraldehyde 3-phosphate <=> D-Ribose 5-phosphate + D-Xylulose 5-phosphate. Reaction R01641 (MTP08_04125, MTP08_04135), as in step 3 of module M00007.
12) D-Ribose 5-phosphate <=> D-Ribulose 5-phosphate. Reaction R01056 (rpiB), as in step 5 of module M00007.
13) From the product of step 11: D-Xylulose 5-phosphate <=> D-Ribulose 5-phosphate. Reaction R01529 (rpe), as in step 4 of module M00007.
14) D-Ribulose 5-phosphate <=> D-Ribulose 1,5-bisphosphate. Reaction R01523. No gene is listed for this step.

[Reductive citrate cycle (Arnon-Buchanan cycle) (module M00173, partly present)]
1) Acetyl-CoA <=> Pyruvate. Reaction R01196 or R10866. No gene is listed for this step.
2) Pyruvate <=> Phosphoenolpyruvate. Reaction R00199 or R00206. No gene is listed for this step.
3) Phosphoenolpyruvate <=> Oxaloacetate. Reaction R00345 (MTP08_08145), as in step 1 of module M00168.
4) Oxaloacetate <=> (S)-Malate. Reaction R00342 (MTP08_09040), as in step 2 of module M00168.
5) (S)-Malate <=> Fumarate. (S)-Malate <=> Fumarate + H2O (R01082, EC 4.2.1.2). Catalysed by fumarate hydratase, class I: MTP08_00235; fumarate hydratase, class II: fumC (MTP08_00240).
6) Fumarate <=> Succinate. Quinone + Succinate <=> Hydroquinone + Fumarate (R02164, EC 1.3.5.1). Catalysed by succinate dehydrogenase flavoprotein subunit: MTP08_10920, MTP08_11695; succinate dehydrogenase iron-sulfur subunit: MTP08_10915, MTP08_11690; succinate dehydrogenase cytochrome b subunit: MTP08_10925, MTP08_11700.
7) Succinate <=> Succinyl-CoA. ATP + Succinate + CoA <=> ADP + Orthophosphate + Succinyl-CoA (R00405, EC 6.2.1.5). Catalysed by succinyl-CoA synthetase alpha subunit: sucD (MTP08_02865); succinyl-CoA synthetase beta subunit: sucC (MTP08_02445).
8) Succinyl-CoA <=> 2-Oxoglutarate. Reaction R01197. No gene is listed for this step.
9) 2-Oxoglutarate <=> Isocitrate. Isocitrate + NADP+ <=> 2-Oxoglutarate + CO2 + NADPH + H+ (R00267, EC 1.1.1.42). Catalysed by isocitrate dehydrogenase: MTP08_04955.
10) Isocitrate <=> cis-Aconitate. Isocitrate <=> cis-Aconitate + H2O (R01900, EC 4.2.1.3). Catalysed by aconitate hydratase: MTP08_13115; aconitate hydratase 2 / 2-methylisocitrate dehydratase: MTP08_13110.
11) cis-Aconitate <=> Citrate. Citrate <=> cis-Aconitate + H2O (R01325, EC 4.2.1.3). Catalysed by aconitate hydratase: MTP08_13115; aconitate hydratase 2 / 2-methylisocitrate dehydratase: MTP08_13110.
12) Citrate <=> (3S)-Citryl-CoA. Reaction R01322. No gene is listed for this step.
13) (3S)-Citryl-CoA <=> Oxaloacetate + Acetyl-CoA. Reaction R00354. No gene is listed for this step.

[Phenylacetate degradation, phenylaxetate => acetyl-CoA/succinyl-CoA (module M00878, partly present)]
1) Phenylacetic acid <=> Phenylacetyl-CoA. ATP + Phenylacetic acid + CoA <=> AMP + Diphosphate + Phenylacetyl-CoA (R02539, EC 6.2.1.30). Catalysed by phenylacetate-CoA ligase: MTP08_11935, MTP08_12830.
2) Phenylacetyl-CoA <=> 2-(1,2-Epoxy-1,2-dihydrophenyl)acetyl-CoA. Phenylacetyl-CoA + Oxygen + NADPH + H+ <=> 2-(1,2-Epoxy-1,2-dihydrophenyl)acetyl-CoA + H2O + NADP+ (R09838, EC 1.14.13.149). Catalysed by ring-1,2-phenylacetyl-CoA epoxidase subunit PaaA: paaA (MTP08_11925); ring-1,2-phenylacetyl-CoA epoxidase subunit PaaB: paaB (MTP08_11920); ring-1,2-phenylacetyl-CoA epoxidase subunit PaaC: paaC (MTP08_11915); ring-1,2-phenylacetyl-CoA epoxidase subunit PaaD: paaJ (MTP08_11910); ring-1,2-phenylacetyl-CoA epoxidase subunit PaaE: MTP08_06365, MTP08_11930.
3) 2-(1,2-Epoxy-1,2-dihydrophenyl)acetyl-CoA <=> 2-Oxepin-2(3H)-ylideneacetyl-CoA (R09837, EC 5.3.3.18). Catalysed by 2-(1,2-epoxy-1,2-dihydrophenyl)acetyl-CoA isomerase: MTP08_11905.
4) 2-Oxepin-2(3H)-ylideneacetyl-CoA <=> 3-Oxo-5,6-dehydrosuberyl-CoA semialdehyde. 2-Oxepin-2(3H)-ylideneacetyl-CoA + H2O <=> 3-Oxo-5,6-dehydrosuberyl-CoA semialdehyde (R09836, EC 3.3.2.12). Catalysed by oxepin-CoA hydrolase / 3-oxo-5,6-dehydrosuberyl-CoA semialdehyde dehydrogenase: paaZ (MTP08_11855).
5) 3-Oxo-5,6-dehydrosuberyl-CoA semialdehyde <=> 3-Oxo-5,6-dehydrosuberyl-CoA. 3-Oxo-5,6-dehydrosuberyl-CoA semialdehyde + NADP+ + H2O <=> 3-Oxo-5,6-dehydrosuberyl-CoA + NADPH + H+ (R09820, EC 1.2.1.91). Catalysed by oxepin-CoA hydrolase / 3-oxo-5,6-dehydrosuberyl-CoA semialdehyde dehydrogenase: paaZ.
6) 3-Oxo-5,6-dehydrosuberyl-CoA <=> 5-Carboxy-2-pentenoyl-CoA. 3-Oxo-5,6-dehydrosuberyl-CoA + CoA <=> 5-Carboxy-2-pentenoyl-CoA + Acetyl-CoA (R09839, EC 2.3.1.223). Catalysed by 2-(1,2-epoxy-1,2-dihydrophenyl)acetyl-CoA isomerase: MTP08_11905.
7) 5-Carboxy-2-pentenoyl-CoA <=> (3S)-3-Hydroxyadipyl-CoA. Reaction R06942. No gene is listed for this step.
8) (3S)-3-Hydroxyadipyl-CoA <=> 3-Oxoadipyl-CoA. (3S)-3-Hydroxyadipyl-CoA + NAD+ <=> 3-Oxoadipyl-CoA + NADH + H+ (R06941, EC 1.1.1.157). Catalysed by 3-hydroxybutyryl-CoA dehydrogenase: MTP08_08700, MTP08_10605, MTP08_11900.
9) 3-Oxoadipyl-CoA <=> Succinyl-CoA. Succinyl-CoA + Acetyl-CoA <=> CoA + 3-Oxoadipyl-CoA (R00829, EC 2.3.1.16, 2.3.1.174). Catalysed by acetyl-CoA acyltransferase: MTP08_07565; 3-oxoadipyl-CoA thiolase: pcaF (MTP08_11880).

[Pentose phosphate pathway (Pentose phosphate cycle) (module M00004, partly present)]
1) beta-D-Glucose 6-phosphate <=> D-Glucono-1,5-lactone 6-phosphate. Reaction R02736 or R10907. No gene is listed for this step.
2) D-Glucono-1,5-lactone 6-phosphate <=> 6-Phospho-D-gluconate. Reaction R02035. No gene is listed for this step.
3) 6-Phospho-D-gluconate <=> D-Ribulose 5-phosphate. Reaction R01528 or R10221. No gene is listed for this step.
4) D-Ribulose 5-phosphate <=> D-Xylulose 5-phosphate. Reaction R01529 (rpe), as in step 4 of module M00007.
5) From the product of step 3: D-Ribulose 5-phosphate <=> D-Ribose 5-phosphate. Reaction R01056 (rpiB), as in step 5 of module M00007.
6) D-Ribose 5-phosphate + D-Xylulose 5-phosphate <=> Sedoheptulose 7-phosphate + D-Glyceraldehyde 3-phosphate. Reaction R01641 (MTP08_04125, MTP08_04135), as in step 3 of module M00007.
7) Sedoheptulose 7-phosphate + D-Glyceraldehyde 3-phosphate <=> D-Erythrose 4-phosphate + D-Fructose 6-phosphate. Reaction R08575 (fsa), as in step 2 of module M00007.
8) D-Erythrose 4-phosphate + D-Xylulose 5-phosphate <=> D-Fructose 6-phosphate + D-Glyceraldehyde 3-phosphate. Reaction R01067 (MTP08_04125, MTP08_04135), as in step 1 of module M00007.
9) D-Fructose 6-phosphate <=> alpha-D-Glucose 6-phosphate. alpha-D-Glucose 6-phosphate <=> D-Fructose 6-phosphate (R13199, EC 5.3.1.9). Catalysed by glucose-6-phosphate isomerase: pgi (MTP08_13495).
10) alpha-D-Glucose 6-phosphate <=> beta-D-Glucose 6-phosphate (R02739, EC 5.3.1.9). Catalysed by glucose-6-phosphate isomerase: pgi.

[Methylcitrate cycle (module M00982, partly present)]
1) Oxaloacetate + Propanoyl-CoA <=> 2-Methylcitrate. Reaction R00931. No gene is listed for this step.
2) 2-Methylcitrate <=> 2-Methyl-trans-aconitate. Reaction R11263. No gene is listed for this step.
3) 2-Methyl-trans-aconitate <=> (Z)-But-2-ene-1,2,3-tricarboxylate. Reaction R11264. No gene is listed for this step.
4) (Z)-But-2-ene-1,2,3-tricarboxylate <=> (2S,3R)-3-Hydroxybutane-1,2,3-tricarboxylate. (2S,3R)-3-Hydroxybutane-1,2,3-tricarboxylate <=> (Z)-But-2-ene-1,2,3-tricarboxylate + H2O (R04425, EC 4.2.1.99). Catalysed by aconitate hydratase 2 / 2-methylisocitrate dehydratase: MTP08_13110; aconitate hydratase A / 2-methylisocitrate dehydratase: MTP08_13115.
5) (2S,3R)-3-Hydroxybutane-1,2,3-tricarboxylate <=> Succinate. (2S,3R)-3-Hydroxybutane-1,2,3-tricarboxylate <=> Pyruvate + Succinate (R00409, EC 4.1.3.30). Catalysed by isocitrate/methylisocitrate lyase: aceA (MTP08_08735), aceA (MTP08_10630).
6) Succinate <=> Fumarate. Reaction R02164 (MTP08_10920, MTP08_11695, MTP08_10915, MTP08_11690, MTP08_10925, MTP08_11700), as in step 6 of module M00173.
7) Fumarate <=> (S)-Malate. Reaction R01082 (MTP08_00235, fumC), as in step 5 of module M00173.
8) (S)-Malate <=> Oxaloacetate. Reaction R00342 (MTP08_09040), as in step 2 of module M00168. Alternatively: (S)-Malate + Quinone <=> Oxaloacetate + Hydroquinone (R00361, EC 1.1.5.4). Catalysed by malate dehydrogenase (quinone): mqo (MTP08_11810).

[Further reactions]
* Acetyl-CoA <=> Malonyl-CoA. ATP + Acetyl-CoA + HCO3- <=> ADP + Orthophosphate + Malonyl-CoA (R00742, EC 6.4.1.2). Catalysed by acetyl-CoA carboxylase, biotin carboxylase subunit: accC (MTP08_01530); acetyl-CoA carboxylase carboxyl transferase subunit alpha: MTP08_01605; acetyl-CoA carboxylase carboxyl transferase subunit beta: accD (MTP08_14125); acetyl-CoA carboxylase biotin carboxyl carrier protein: accB (MTP08_01525).
* (S)-Methylmalonyl-CoA <=> (R)-Methylmalonyl-CoA. (R)-Methylmalonyl-CoA <=> (S)-Methylmalonyl-CoA (R02765, EC 5.1.99.1). Catalysed by methylmalonyl-CoA/ethylmalonyl-CoA epimerase: mce (MTP08_02560).
* (R)-Methylmalonyl-CoA <=> Succinyl-CoA (R00833, EC 5.4.99.2). Catalysed by methylmalonyl-CoA mutase: MTP08_05605, scpA (MTP08_13145).
* (S)-3-Hydroxybutanoyl-CoA <=> Acetoacetyl-CoA. (S)-3-Hydroxybutanoyl-CoA + NAD+ <=> Acetoacetyl-CoA + NADH + H+ (R01975, EC 1.1.1.35). Catalysed by 3-hydroxyacyl-CoA dehydrogenase: MTP08_07555.
* Acetoacetyl-CoA <=> Acetyl-CoA. 2 Acetyl-CoA <=> CoA + Acetoacetyl-CoA (R00238, EC 2.3.1.16, 2.3.1.9). Catalysed by acetyl-CoA C-acetyltransferase: MTP08_05675; acetyl-CoA acyltransferase: MTP08_07565.
* (2S)-Ethylmalonyl-CoA <=> (2R)-Ethylmalonyl-CoA (R09979, EC 5.1.99.1). Catalysed by methylmalonyl-CoA/ethylmalonyl-CoA epimerase: mce.
* Oxaloacetate + Acetyl-CoA <=> Citrate. Citrate + CoA <=> Acetyl-CoA + H2O + Oxaloacetate (R00351, EC 2.3.3.1). Catalysed by citrate synthase: MTP08_01485.
* Isocitrate <=> Oxalosuccinate. Isocitrate + NADP+ <=> Oxalosuccinate + NADPH + H+ (R01899, EC 1.1.1.42). Catalysed by isocitrate dehydrogenase: MTP08_04955.
* Oxalosuccinate <=> 2-Oxoglutarate. Oxalosuccinate <=> 2-Oxoglutarate + CO2 (R00268, EC 1.1.1.42). Catalysed by isocitrate dehydrogenase: MTP08_04955.
* 2-Oxoglutarate <=> L-Glutamate. L-Glutamate + NADP+ + H2O <=> 2-Oxoglutarate + Ammonia + NADPH + H+ (R00248, EC 1.4.1.4). Catalysed by glutamate dehydrogenase (NADP+): gdhA (MTP08_00355).
* 5-Oxopentanoate <=> Glutarate. 5-Oxopentanoate + NAD+ + H2O <=> Glutarate + NADH + H+ (R02401, EC 1.2.1.20). Catalysed by succinate-semialdehyde dehydrogenase / glutarate-semialdehyde dehydrogenase: MTP08_11620.
* Glutaryl-CoA <=> Crotonoyl-CoA. Glutaryl-CoA + Electron-transferring flavoprotein <=> Crotonoyl-CoA + Reduced electron-transferring flavoprotein + CO2 (R02488, EC 1.3.8.6). Catalysed by glutaryl-CoA dehydrogenase: MTP08_06235, MTP08_13480.
* L-2-Aminoadipate 6-semialdehyde <=> L-2-Aminoadipate (R13037). Catalysed by L-aminoadipate-semialdehyde dehydrogenase: MTP08_06060.
* Glycine <=> L-Serine. 5,10-Methylenetetrahydrofolate + Glycine + H2O <=> Tetrahydrofolate + L-Serine (R00945, EC 2.1.2.1). Catalysed by glycine hydroxymethyltransferase: MTP08_03685.
* 2-Phospho-D-glycerate <=> Phosphoenolpyruvate. 2-Phospho-D-glycerate <=> Phosphoenolpyruvate + H2O (R00658, EC 4.2.1.11). Catalysed by enolase 1/2/3: eno (MTP08_01480).
* 2-Hydroxy-6-ketononatrienedioate <=> 2-Hydroxy-2,4-pentadienoate. 2-Hydroxy-6-ketononatrienedioate + H2O <=> 2-Hydroxy-2,4-pentadienoate + Fumarate (R06789, EC 3.7.1.14). Catalysed by 2-hydroxy-6-oxonona-2,4-dienedioate hydrolase: MTP08_13840.
* Acetate <=> Acetyl-CoA. ATP + Acetate + CoA <=> AMP + Diphosphate + Acetyl-CoA (R00235, EC 6.2.1.1). Catalysed by acetyl-CoA synthetase: acs (MTP08_07305).
* 10-Formyltetrahydrofolate <=> 5,10-Methenyltetrahydrofolate. 5,10-Methenyltetrahydrofolate + H2O <=> 10-Formyltetrahydrofolate + H+ (R01655, EC 3.5.4.9). Catalysed by methylenetetrahydrofolate dehydrogenase (NADP+) / methenyltetrahydrofolate cyclohydrolase: MTP08_13500.
* 5,10-Methenyltetrahydrofolate <=> 5,10-Methylenetetrahydrofolate. 5,10-Methylenetetrahydrofolate + NADP+ <=> 5,10-Methenyltetrahydrofolate + NADPH (R01220, EC 1.5.1.5). Catalysed by methylenetetrahydrofolate dehydrogenase (NADP+) / methenyltetrahydrofolate cyclohydrolase: MTP08_13500.
* 5,10-Methylenetetrahydrofolate <=> 5-Methyltetrahydrofolate. 5-Methyltetrahydrofolate + NAD+ <=> 5,10-Methylenetetrahydrofolate + NADH + H+ (R07168, EC 1.5.1.54). Catalysed by methylenetetrahydrofolate reductase (NADH): metF (MTP08_02350).
* (2R)-3-Sulfolactate <=> 3-Sulfopyruvate. (2R)-3-Sulfolactate + NAD+ <=> 3-Sulfopyruvate + NADH + H+ (R07136, EC 1.1.1.37). Catalysed by malate dehydrogenase: MTP08_09040.
* L-Aspartate <=> 4-Phospho-L-aspartate. ATP + L-Aspartate <=> ADP + 4-Phospho-L-aspartate (R00480, EC 2.7.2.4). Catalysed by aspartate kinase: MTP08_03375; bifunctional aspartokinase / homoserine dehydrogenase 1: MTP08_02330.
* 4-Phospho-L-aspartate <=> L-Aspartate 4-semialdehyde. L-Aspartate 4-semialdehyde + Orthophosphate + NADP+ <=> 4-Phospho-L-aspartate + NADPH + H+ (R02291, EC 1.2.1.11). Catalysed by aspartate-semialdehyde dehydrogenase: MTP08_12790.
* L-Ribulose 5-phosphate <=> D-Xylulose 5-phosphate (R05850, EC 5.1.3.4). Catalysed by L-ribulose-5-phosphate 4-epimerase: MTP08_06990.
* D-Galacturonate <=> D-Tagaturonate (R01983, EC 5.3.1.12). Catalysed by glucuronate isomerase: uxaC (MTP08_07070).
* D-Fructose 6-phosphate <=> D-Fructose 1,6-bisphosphate. ATP + D-Fructose 6-phosphate <=> ADP + D-Fructose 1,6-bisphosphate (R00756, EC 2.7.1.11). Catalysed by 6-phosphofructokinase 1: pfkA (MTP08_01815).
* Oxaloacetate <=> Phosphoenolpyruvate. ATP + Oxaloacetate <=> ADP + Phosphoenolpyruvate + CO2 (R00341, EC 4.1.1.49). Catalysed by phosphoenolpyruvate carboxykinase (ATP): pckA (MTP08_00950).
* (S)-Malate <=> Pyruvate + CO2. (S)-Malate + NADP+ <=> Pyruvate + CO2 + NADPH + H+ (R00216, EC 1.1.1.40). Catalysed by malate dehydrogenase (oxaloacetate-decarboxylating)(NADP+): MTP08_12220.
* Nitric oxide <=> Nitrous oxide. 2 Nitric oxide + 2 Ferrocytochrome c + 2 H+ <=> Nitrous oxide + 2 Ferricytochrome c + H2O (R00294, EC 1.7.2.5). Catalysed by nitric oxide reductase subunit B: MTP08_09780.
* Acetaldehyde <=> Acetate. Acetaldehyde + NAD+ + H2O <=> Acetate + NADH + H+ (R00710, EC 1.2.1.3). Catalysed by aldehyde dehydrogenase (NAD+): MTP08_04855.
* Acetaldehyde <=> Acetate. Acetaldehyde + NADP+ + H2O <=> Acetate + NADPH + H+ (R00711, EC 1.2.1.-). Catalysed by aldehyde dehydrogenase: MTP08_09000.
* Succinate + 2-Hydroxy-2,4-pentadienoate <=> 2-Hydroxy-6-oxonona-2,4-diene-1,9-dioate. 2-Hydroxy-2,4-pentadienoate + Succinate <=> 2-Hydroxy-6-oxonona-2,4-diene-1,9-dioate + H2O (R02603, EC 3.7.1.14). Catalysed by 2-hydroxy-6-oxonona-2,4-dienedioate hydrolase: MTP08_13840.
* Fumarate + Acetoacetate <=> 4-Fumarylacetoacetate. Acetoacetate + Fumarate <=> 4-Fumarylacetoacetate + H2O (R01364, EC 3.7.1.2). Catalysed by fumarylacetoacetase: fahA (MTP08_03200).
* (S)-Malate <=> Glyoxylate. (S)-Malate + CoA <=> Acetyl-CoA + H2O + Glyoxylate (R00472, EC 2.3.3.9). Catalysed by malate synthase: aceB (MTP08_08740), aceB (MTP08_10635).
* Pyruvate <=> Phosphoenolpyruvate. ATP + Pyruvate <=> ADP + Phosphoenolpyruvate (R00200, EC 2.7.1.40). Catalysed by pyruvate kinase: pyk (MTP08_11615).
* Pyruvate <=> Acetyl-CoA. Pyruvate + CoA + NAD+ <=> Acetyl-CoA + CO2 + NADH + H+ (R00209, EC 1.2.1.104). Catalysed by pyruvate dehydrogenase E1 component subunit alpha: pdhA (MTP08_05850); pyruvate dehydrogenase E1 component subunit beta: MTP08_11085; dihydrolipoyl dehydrogenase: lpdA (MTP08_08275), lpdA (MTP08_08900); pyruvate dehydrogenase E2 component (dihydrolipoyllysine-residue acetyltransferase): MTP08_05855.
* Succinate semialdehyde <=> Succinate. Succinate semialdehyde + NAD+ + H2O <=> Succinate + NADH + H+ (R00713, EC 1.2.1.16). Catalysed by succinate-semialdehyde dehydrogenase / glutarate-semialdehyde dehydrogenase: MTP08_11620.
* Succinate semialdehyde <=> Succinate. Succinate semialdehyde + NADP+ + H2O <=> Succinate + NADPH + H+ (R00714, EC 1.2.1.16, 1.2.1.79). Catalysed by succinate-semialdehyde dehydrogenase / glutarate-semialdehyde dehydrogenase: MTP08_11620.
* (S)-3-Hydroxybutanoyl-CoA <=> Acetoacetyl-CoA. (S)-3-Hydroxybutanoyl-CoA + NADP+ <=> Acetoacetyl-CoA + NADPH + H+ (R01976, EC 1.1.1.157). Catalysed by 3-hydroxybutyryl-CoA dehydrogenase: MTP08_08700, MTP08_10605, MTP08_11900.
* 2-Oxoglutarate <=> Succinyl-CoA. 2-Oxoglutarate + CoA + NAD+ <=> Succinyl-CoA + CO2 + NADH + H+ (R08549, EC 1.2.1.105). Catalysed by 2-oxoglutarate dehydrogenase E1 component: MTP08_05355; dihydrolipoyl dehydrogenase: lpdA; 2-oxoglutarate dehydrogenase E2 component (dihydrolipoamide succinyltransferase): MTP08_03460, odhB (MTP08_05360).
* L-Glutamate <=> L-Glutamyl-tRNA(Glu). tRNA(Glu) + L-Glutamate + ATP <=> L-Glutamyl-tRNA(Glu) + Diphosphate + AMP (R05578, EC 6.1.1.17, 6.1.1.24). Catalysed by glutamyl-tRNA synthetase: gltX (MTP08_01600).
* L-Glutamyl-tRNA(Glu) <=> (S)-4-Amino-5-oxopentanoate. L-Glutamyl-tRNA(Glu) + NADPH + H+ <=> (S)-4-Amino-5-oxopentanoate + tRNA(Glu) + NADP+ (R04109, EC 1.2.1.70). Catalysed by glutamyl-tRNA reductase: hemA (MTP08_00615).
* (S)-4-Amino-5-oxopentanoate <=> 5-Aminolevulinate. 5-Aminolevulinate <=> (S)-4-Amino-5-oxopentanoate (R02272, EC 5.4.3.8). Catalysed by glutamate-1-semialdehyde 2,1-aminomutase: hemL (MTP08_09210).
* 5-Aminolevulinate <=> Porphobilinogen. 2 5-Aminolevulinate <=> Porphobilinogen + 2 H2O (R00036, EC 4.2.1.24). Catalysed by porphobilinogen synthase: hemB (MTP08_08970).
* Porphobilinogen <=> Hydroxymethylbilane. 4 Porphobilinogen + H2O <=> Hydroxymethylbilane + 4 Ammonia (R00084, EC 2.5.1.61). Catalysed by hydroxymethylbilane synthase: hemC (MTP08_00610).
* Hydroxymethylbilane <=> Uroporphyrinogen III. Hydroxymethylbilane <=> Uroporphyrinogen III + H2O (R03165, EC 4.2.1.75). Catalysed by uroporphyrinogen-III synthase: MTP08_00595, MTP08_12960.
* Isocitrate <=> Glyoxylate. Isocitrate <=> Succinate + Glyoxylate (R00479, EC 4.1.3.1). Catalysed by isocitrate/methylisocitrate lyase: aceA.
* 3-Phospho-D-glycerate <=> 3-Phosphonooxypyruvate. 3-Phospho-D-glycerate + NAD+ <=> 3-Phosphonooxypyruvate + NADH + H+ (R01513, EC 1.1.1.95). Catalysed by D-3-phosphoglycerate dehydrogenase / 2-oxoglutarate reductase: MTP08_04790, MTP08_06460, MTP08_12650.
* D-Ribose 5-phosphate <=> 5-Phospho-alpha-D-ribose 1-diphosphate. ATP + D-Ribose 5-phosphate <=> AMP + 5-Phospho-alpha-D-ribose 1-diphosphate (R01049, EC 2.7.6.1). Catalysed by ribose-phosphate pyrophosphokinase: MTP08_00470.
* L-Serine <=> O-Acetyl-L-serine. L-Serine + Acetyl-CoA <=> O-Acetyl-L-serine + CoA (R00586, EC 2.3.1.30). Catalysed by serine O-acetyltransferase: MTP08_13360.
* L-Serine <=> 5,10-Methylenetetrahydromethanopterin. L-Serine + 5,6,7,8-Tetrahydromethanopterin <=> 5,10-Methylenetetrahydromethanopterin + Glycine + H2O (R09099, EC 2.1.2.1). Catalysed by glycine hydroxymethyltransferase: MTP08_03685.
* 2-Phospho-D-glycerate <=> 3-Phospho-D-glycerate (R01518, EC 5.4.2.12). Catalysed by 2,3-bisphosphoglycerate-independent phosphoglycerate mutase: gpmI (MTP08_06645).
* alpha-D-Glucose 6-phosphate <=> beta-D-Fructose 6-phosphate (R02740, EC 5.3.1.9). Catalysed by glucose-6-phosphate isomerase: pgi.
* Homogentisate <=> 4-Maleylacetoacetate. Homogentisate + Oxygen <=> 4-Maleylacetoacetate (R02519, EC 1.13.11.5). Catalysed by homogentisate 1,2-dioxygenase: MTP08_11815.
* L-Aspartate 4-semialdehyde <=> (2S,4S)-4-Hydroxy-2,3,4,5-tetrahydrodipicolinate. L-Aspartate 4-semialdehyde + Pyruvate <=> (2S,4S)-4-Hydroxy-2,3,4,5-tetrahydrodipicolinate + H2O (R10147, EC 4.3.3.7). Catalysed by 4-hydroxy-tetrahydrodipicolinate synthase: dapA (MTP08_11780).
* 3-Hydroxypimeloyl-CoA <=> 3-Oxopimeloyl-CoA. 3-Hydroxypimeloyl-CoA + NAD+ <=> 3-Oxopimeloyl-CoA + NADH + H+ (R05305, EC 1.1.1.35). Catalysed by 3-hydroxyacyl-CoA dehydrogenase: MTP08_07555.
* 3-Oxopimeloyl-CoA <=> Glutaryl-CoA. 3-Oxopimeloyl-CoA + CoA <=> Glutaryl-CoA + Acetyl-CoA (R05586, EC 2.3.1.16). Catalysed by acetyl-CoA acyltransferase: MTP08_07565.
* Ammonia <=> L-Glutamine. ATP + L-Glutamate + Ammonia <=> ADP + Orthophosphate + L-Glutamine (R00253, EC 6.3.1.2). Catalysed by glutamine synthetase: MTP08_00680.
* 3'-Phosphoadenylyl sulfate <=> Adenylyl sulfate. 3'-Phosphoadenylyl sulfate + H2O <=> Adenylyl sulfate + Orthophosphate (R00508, EC 3.1.3.7). Catalysed by bifunctional oligoribonuclease and PAP phosphatase NrnA: MTP08_02050.
* O-Succinyl-L-homoserine + Hydrogen sulfide <=> L-Homocysteine + Succinate (R01288, EC 2.5.1.-). Catalysed by O-succinylhomoserine sulfhydrylase: MTP08_02335.
* Thiosulfate <=> Sulfite. Thiosulfate + Cyanide ion <=> Sulfite + Thiocyanate (R01931, EC 2.8.1.1). Catalysed by thiosulfate sulfurtransferase: MTP08_09370.
* UDP-glucose <=> UDP-glucuronate. UDP-glucose + H2O + 2 NAD+ <=> UDP-glucuronate + 2 NADH + 2 H+ (R00286, EC 1.1.1.22). Catalysed by UDPglucose 6-dehydrogenase: MTP08_13220.
* Ethanol <=> Acetaldehyde. Ethanol + NAD+ <=> Acetaldehyde + NADH + H+ (R00754, EC 1.1.1.1). Catalysed by alcohol dehydrogenase, propanol-preferring: adhP (MTP08_09005).
* D-Fructose 1-phosphate <=> Glycerone phosphate. D-Fructose 1-phosphate <=> Glycerone phosphate + D-Glyceraldehyde (R02568, EC 4.1.2.13). Catalysed by fructose-bisphosphate aldolase, class II: fbaA.
* alpha-D-Glucose <=> beta-D-Glucose (R01602, EC 5.1.3.3). Catalysed by aldose 1-epimerase: MTP08_06980.
* D-Glucono-1,5-lactone <=> D-Gluconic acid. D-Glucono-1,5-lactone + H2O <=> D-Gluconic acid (R01519, EC 3.1.1.17). Catalysed by gluconolactonase: MTP08_04620.
* beta-D-Glucose <=> beta-D-Glucose 6-phosphate. ATP + beta-D-Glucose <=> ADP + beta-D-Glucose 6-phosphate (R01600, EC 2.7.1.2). Catalysed by glucokinase: MTP08_09815; glucokinase: MTP08_13695.
* alpha-D-Glucose <=> alpha-D-Glucose 6-phosphate. ATP + alpha-D-Glucose <=> ADP + alpha-D-Glucose 6-phosphate (R01786, EC 2.7.1.2). Catalysed by glucokinase: MTP08_09815; glucokinase: MTP08_13695.
* D-Glucose 1-phosphate <=> alpha-D-Glucose 6-phosphate (R00959, EC 5.4.2.2). Catalysed by phosphoglucomutase: MTP08_06775.
* D-Glucuronate <=> D-Fructuronate (R01482, EC 5.3.1.12). Catalysed by glucuronate isomerase: uxaC.
* Pyridoxamine <=> Pyridoxal. Pyridoxamine + H2O + Oxygen <=> Pyridoxal + Ammonia + Hydrogen peroxide (R01710, EC 1.4.3.5). Catalysed by pyridoxamine 5'-phosphate oxidase: pdxH (MTP08_11040).
* Pyridoxine <=> Pyridoxal. Pyridoxine + Oxygen <=> Pyridoxal + Hydrogen peroxide (R01711, EC 1.4.3.5). Catalysed by pyridoxamine 5'-phosphate oxidase: pdxH.
* L-Threonine <=> Glycine. L-Threonine <=> Glycine + Acetaldehyde (R00751, EC 4.1.2.48). Catalysed by threonine aldolase: MTP08_06740.
* L-Homoserine <=> L-Aspartate 4-semialdehyde. L-Homoserine + NAD+ <=> L-Aspartate 4-semialdehyde + NADH + H+ (R01773, EC 1.1.1.3). Catalysed by bifunctional aspartokinase / homoserine dehydrogenase 1: MTP08_02330.
* L-Homoserine <=> L-Aspartate 4-semialdehyde. L-Homoserine + NADP+ <=> L-Aspartate 4-semialdehyde + NADPH + H+ (R01775, EC 1.1.1.3). Catalysed by bifunctional aspartokinase / homoserine dehydrogenase 1: MTP08_02330.
* L-Homoserine <=> O-Succinyl-L-homoserine. Succinyl-CoA + L-Homoserine <=> CoA + O-Succinyl-L-homoserine (R01777, EC 2.3.1.46). Catalysed by homoserine O-acetyltransferase/O-succinyltransferase: MTP08_02325.
* epsilon-Caprolactone <=> 6-Hydroxyhexanoic acid. epsilon-Caprolactone + H2O <=> 6-Hydroxyhexanoic acid (R03751, EC 3.1.1.17). Catalysed by gluconolactonase: MTP08_04620.
* LL-2,6-Diaminoheptanedioate <=> meso-2,6-Diaminoheptanedioate (R02735, EC 5.1.1.7). Catalysed by diaminopimelate epimerase: dapF (MTP08_07390).
* meso-2,6-Diaminoheptanedioate <=> L-Lysine. meso-2,6-Diaminoheptanedioate <=> L-Lysine + CO2 (R00451, EC 4.1.1.20). Catalysed by diaminopimelate decarboxylase: lysA (MTP08_13720).
* D-Allose 6-phosphate <=> D-Allulose 6-phosphate (R09030, EC 5.3.1.6). Catalysed by ribose 5-phosphate isomerase B: rpiB.
* 3-Hydroxy-3-(4-methylpent-3-en-1-yl)glutaryl-CoA <=> 7-Methyl-3-oxo-6-octenoyl-CoA. 3-Hydroxy-3-(4-methylpent-3-en-1-yl)glutaryl-CoA <=> 7-Methyl-3-oxo-6-octenoyl-CoA + Acetate (R08090, EC 4.1.3.4). Catalysed by hydroxymethylglutaryl-CoA lyase: MTP08_00455.
* 7-Methyl-3-oxo-6-octenoyl-CoA <=> 5-Methylhex-4-enoyl-CoA + Acetyl-CoA. 7-Methyl-3-oxo-6-octenoyl-CoA + CoA <=> 5-Methylhex-4-enoyl-CoA + Acetyl-CoA (R08091, EC 2.3.1.16). Catalysed by acetyl-CoA acyltransferase: MTP08_07565.
* 5-Methyl-3-oxo-4-hexenoyl-CoA <=> 3-Methylcrotonyl-CoA. 5-Methyl-3-oxo-4-hexenoyl-CoA + CoA <=> 3-Methylcrotonyl-CoA + Acetyl-CoA (R08095, EC 2.3.1.16). Catalysed by acetyl-CoA acyltransferase: MTP08_07565.
* O-Phospho-L-serine <=> 3-Phosphonooxypyruvate. O-Phospho-L-serine + 2-Oxoglutarate <=> 3-Phosphonooxypyruvate + L-Glutamate (R04173, EC 2.6.1.52). Catalysed by phosphoserine aminotransferase: serC (MTP08_06455).
* 2,3,4,5-Tetrahydrodipicolinate <=> (2S,4S)-4-Hydroxy-2,3,4,5-tetrahydrodipicolinate. 2,3,4,5-Tetrahydrodipicolinate + NAD+ + H2O <=> (2S,4S)-4-Hydroxy-2,3,4,5-tetrahydrodipicolinate + NADH + H+ (R04198, EC 1.17.1.8). Catalysed by 4-hydroxy-tetrahydrodipicolinate reductase: dapB (MTP08_11300).
* 2,3,4,5-Tetrahydrodipicolinate <=> (2S,4S)-4-Hydroxy-2,3,4,5-tetrahydrodipicolinate. 2,3,4,5-Tetrahydrodipicolinate + NADP+ + H2O <=> (2S,4S)-4-Hydroxy-2,3,4,5-tetrahydrodipicolinate + NADPH + H+ (R04199, EC 1.17.1.8). Catalysed by 4-hydroxy-tetrahydrodipicolinate reductase: dapB.
* 2,3,4,5-Tetrahydrodipicolinate <=> N-Succinyl-2-L-amino-6-oxoheptanedioate. Succinyl-CoA + 2,3,4,5-Tetrahydrodipicolinate + H2O <=> CoA + N-Succinyl-2-L-amino-6-oxoheptanedioate (R04365, EC 2.3.1.117). Catalysed by 2,3,4,5-tetrahydropyridine-2,6-dicarboxylate N-succinyltransferase: MTP08_06845.
* N-Succinyl-LL-2,6-diaminoheptanedioate <=> N-Succinyl-2-L-amino-6-oxoheptanedioate. N-Succinyl-LL-2,6-diaminoheptanedioate + 2-Oxoglutarate <=> N-Succinyl-2-L-amino-6-oxoheptanedioate + L-Glutamate (R04475, EC 2.6.1.17). Catalysed by acetylornithine/N-succinyldiaminopimelate aminotransferase: MTP08_07245, MTP08_11065.
* Chloroacetaldehyde <=> Chloroacetic acid. Chloroacetaldehyde + NAD+ + H2O <=> Chloroacetic acid + NADH + H+ (R05286, EC 1.2.1.3). Catalysed by aldehyde dehydrogenase (NAD+): MTP08_04855.
* trans-3-Chloro-2-propene-1-ol <=> trans-3-Chloroallyl aldehyde. trans-3-Chloro-2-propene-1-ol + NAD+ <=> trans-3-Chloroallyl aldehyde + NADH + H+ (R05233, EC 1.1.1.1). Catalysed by alcohol dehydrogenase, propanol-preferring: adhP.
* trans-3-Chloroallyl aldehyde <=> trans-3-Chloroacrylic acid. trans-3-Chloroallyl aldehyde + H2O <=> trans-3-Chloroacrylic acid + 2 H+ (R05237, EC 1.2.1.3). Catalysed by aldehyde dehydrogenase (NAD+): MTP08_04855.
* cis-3-Chloro-2-propene-1-ol <=> cis-3-Chloroallyl aldehyde. cis-3-Chloro-2-propene-1-ol + NAD+ <=> cis-3-Chloroallyl aldehyde + NADH + H+ (R05234, EC 1.1.1.1). Catalysed by alcohol dehydrogenase, propanol-preferring: adhP.
* cis-3-Chloroallyl aldehyde <=> cis-3-Chloroacrylic acid. cis-3-Chloroallyl aldehyde + H2O <=> cis-3-Chloroacrylic acid + 2 H+ (R05238, EC 1.2.1.3). Catalysed by aldehyde dehydrogenase (NAD+): MTP08_04855.
* Benzoylacetyl-CoA <=> Benzoyl-CoA. Benzoylacetyl-CoA + CoA <=> Benzoyl-CoA + Acetyl-CoA (R05506, EC 2.3.1.16). Catalysed by acetyl-CoA acyltransferase: MTP08_07565.
* D-Mannonate <=> 2-Dehydro-3-deoxy-D-gluconate. D-Mannonate <=> 2-Dehydro-3-deoxy-D-gluconate + H2O (R05606, EC 4.2.1.8). Catalysed by mannonate dehydratase: uxuA (MTP08_07080).
* 1-Hydroxymethylnaphthalene <=> 1-Naphthaldehyde. 1-Hydroxymethylnaphthalene + NAD+ <=> 1-Naphthaldehyde + NADH + H+ (R06917, EC 1.1.1.1). Catalysed by alcohol dehydrogenase, propanol-preferring: adhP.
* (2-Naphthyl)methanol <=> 2-Naphthaldehyde. (2-Naphthyl)methanol + NAD+ <=> 2-Naphthaldehyde + NADH + H+ (R06927, EC 1.1.1.1). Catalysed by alcohol dehydrogenase, propanol-preferring: adhP.
* L-Fucose <=> L-Fucono-1,5-lactone. L-Fucose + NAD+ <=> L-Fucono-1,5-lactone + NADH + H+ (R08926, EC 1.1.1.122). Catalysed by D-threo-aldose 1-dehydrogenase: MTP08_05250.
* (R)-Lactate <=> Methylglyoxal. (R)-Lactate <=> Methylglyoxal + H2O (R09796, EC 4.2.1.130). Catalysed by D-lactate dehydratase / protein deglycase: MTP08_02930.
* 3,24-Dioxocholest-4-en-26-oyl-CoA <=> 3-Oxochol-4-en-24-oyl-CoA. 3,24-Dioxocholest-4-en-26-oyl-CoA + CoA <=> 3-Oxochol-4-en-24-oyl-CoA + Propanoyl-CoA (R13467, EC 2.3.1.16). Catalysed by acetyl-CoA acyltransferase: MTP08_07565.
* 3,22-Dioxochol-4-en-24-oyl-CoA <=> 3-Oxopregnene-20-carboxyl-CoA. 3,22-Dioxochol-4-en-24-oyl-CoA + CoA <=> 3-Oxopregnene-20-carboxyl-CoA + Acetyl-CoA (R13471, EC 2.3.1.16). Catalysed by acetyl-CoA acyltransferase: MTP08_07565.
* 3-[(3aS,4S,5R,7aS)-5-Hydroxy-7a-methyl-1-oxooctahydro-1H-inden-4-yl]-3-oxopropanoyl-CoA <=> (3aS,4S,5R,7aS)-5-Hydroxy-7a-methyl-1-oxooctahydro-1H-indene-4-carboxyl-CoA + Acetyl-CoA. 3-[(3aS,4S,5R,7aS)-5-Hydroxy-7a-methyl-1-oxooctahydro-1H-inden-4-yl]-3-oxopropanoyl-CoA + CoA <=> (3aS,4S,5R,7aS)-5-Hydroxy-7a-methyl-1-oxooctahydro-1H-indene-4-carboxyl-CoA + Acetyl-CoA (R13479, EC 2.3.1.16). Catalysed by acetyl-CoA acyltransferase: MTP08_07565.
* 9-Carboxy-6-methyl-3,7-dioxononanoyl-CoA <=> 7-Carboxy-4-methyl-5-oxoheptanoyl-CoA. 9-Carboxy-6-methyl-3,7-dioxononanoyl-CoA + CoA <=> 7-Carboxy-4-methyl-5-oxoheptanoyl-CoA + Acetyl-CoA (R13483, EC 2.3.1.16). Catalysed by acetyl-CoA acyltransferase: MTP08_07565.

[Modules complete in this genome]
* Pentose phosphate pathway, non-oxidative phase, fructose-6P => ribose-5P (M00007)
* CAM (Crassulacean acid metabolism), dark (M00168)
